Reactions with no subsystem in Capnocytophaga canimorsus (strain 5) (part 3 of 5)
Subsystem of Path2Models BMID000000140855, a genome-scale metabolic model of Capnocytophaga canimorsus (strain 5). It holds 690 reactions and 418 genes.

- CoA + a ribosomal protein-N-acetyl-L-alanine <=> acetyl-CoA(4-) + a ribosomal protein-L-alanine in the intracellular. MNXR19372_i (EC 2.3.1.128), encoded by MetaCyc_GH4O_2295_MONOMER.
- CoA + 3-oxo-5,6-dehydrosuberyl-CoA <=> acetyl-CoA(4-) + 2,3-dehydroadipyl-CoA in the intracellular. MNXR63950_i (EC 2.3.1.16, 2.3.1.n11), no gene assigned.
- H2O + 2,3-dehydroadipyl-CoA <=> 3-hydroxyadipyl-CoA in the intracellular. MNXR63951_i (EC 4.2.1.17), encoded by MetaCyc_GH4O_1146_MONOMER.
- CoA + 3-oxoadipyl-CoA(5-) <=> acetyl-CoA(4-) + succinyl-CoA in the intracellular. MNXR63213_i (EC 2.3.1.174), no gene assigned.
- CoA + O-succinyl-L-homoserinate(1-) <=> L-homoserine zwitterion + succinyl-CoA in the intracellular. MNXR61980_i (EC 2.3.1.46), no gene assigned.
- H2O + (S)-2,3,4,5-tetrahydrodipicolinate(2-) + succinyl-CoA <=> CoA + L-2-succinylamino-6-oxoheptanedioate(3-) in the intracellular. MNXR64196_i (EC 2.3.1.117), encoded by MetaCyc_GH4O_2314_MONOMER.
- (R)-methylmalonyl-CoA <=> succinyl-CoA in the intracellular. MNXR62033_i (EC 5.4.99.2), encoded by MetaCyc_GH4O_1121_MONOMER or MetaCyc_GH4O_1122_MONOMER.
- H(+) + CoA + succinate(2-) + GTP <=> GDP(2-) + phosphate + succinyl-CoA in the intracellular. MNXR64188_i (EC 6.2.1.4), encoded by MetaCyc_GH4O_332_MONOMER.
- ADP + phosphate + succinyl-CoA <=> CoA + succinate(2-) + ATP in the intracellular. MNXR64187_i (EC 6.2.1.5), encoded by MetaCyc_GH4O_809_MONOMER.
- succinate(2-) + a menaquinone <=> a menaquinol + fumarate(2-) in the intracellular. MNXR52112_i (EC 1.3.5.4), encoded by MetaCyc_GH4O_256_MONOMER.
- protoporphyrinogen(2-) + 3 a menaquinone <=> 3 a menaquinol + Protoporphyrin in the intracellular. MNXR63934_i (EC 1.3.5.3), encoded by MetaCyc_GH4O_2117_MONOMER.
- H2O + dGDP + an oxidized NrdH glutaredoxin-like protein <=> GDP(2-) + a reduced NrdH glutaredoxin-like protein in the intracellular. MNXR63988_i (EC 1.17.4.-), no gene assigned.
- H2O + dADP + an oxidized NrdH glutaredoxin-like protein <=> ADP + a reduced NrdH glutaredoxin-like protein in the intracellular. MNXR63987_i (EC 1.17.4.-), no gene assigned.
- CDP + an oxidized NrdH glutaredoxin-like protein <=> H2O + dCDP + a reduced NrdH glutaredoxin-like protein in the intracellular. MNXR62119_i (EC 1.17.4.-), no gene assigned.
- UDP + a reduced NrdH glutaredoxin-like protein <=> H2O + dUDP + an oxidized NrdH glutaredoxin-like protein in the intracellular. MNXR63986_i (EC 1.17.4.-), no gene assigned.
- H(+) + a dolichyl phosphate + GDP-alpha-D-mannose <=> GDP(2-) + a dolichyl β-D-mannosyl phosphate in the intracellular. MNXR61591_i (EC 2.4.1.83), encoded by MetaCyc_GH4O_318_MONOMER or MetaCyc_GH4O_1173_MONOMER or MetaCyc_GH4O_2413_MONOMER.
- H(+) + guanosine 3',5'-bis(diphosphate) + AMP <=> ATP + GDP(2-) in the intracellular. MNXR55552_i (EC 2.7.6.5), encoded by MetaCyc_GH4O_1214_MONOMER.
- H(+) + III2-α-fucosyllactotetraosylceramide + GDP(2-) <=> beta-D-galactosyl-(1->4)-N-acetyl-beta-D-glucosaminyl-(1->3)-beta-D-galactosyl-(1->4)-beta-D-glucosyl-(1<->1)-ceramide + GDP-beta-L-fucose(2-) in the intracellular. MNXR61956_i (EC 2.4.1.69), encoded by MetaCyc_GH4O_2382_MONOMER.
- H(+) + 1-phosphatidyl-myo-inositol 2-mannose + GDP(2-) <=> a 1-phosphatidyl-1D-myo-inositol + GDP-alpha-D-mannose in the intracellular. MNXR61585_i (EC 2.4.1.57), encoded by MetaCyc_GH4O_1581_MONOMER.
- H(+) + a 6-(N-acetyl-D-glucosaminyl)-1-phosphatidyl-1D-myo-inositol + UDP <=> UDP-N-acetyl-alpha-D-glucosamine(2-) + a 1-phosphatidyl-1D-myo-inositol in the intracellular. MNXR61552_i (EC 2.4.1.198), encoded by MetaCyc_GH4O_1342_MONOMER or MetaCyc_GH4O_2384_MONOMER or MetaCyc_GH4O_2386_MONOMER.
- UDP-N-acetyl-alpha-D-glucosamine(2-) <=> UDP-N-acetyl-D-galactosamine in the intracellular. MNXR5195_i (EC 5.1.3.7), encoded by MetaCyc_GH4O_2392_MONOMER or MetaCyc_GH4O_2395_MONOMER.
- UDP + N-acetyl-D-galactosaminyl-polypeptide <=> UDP-N-acetyl-D-galactosamine + polypeptide in the intracellular. MNXR61579_i (EC 2.4.1.41), encoded by MetaCyc_GH4O_1490_MONOMER.
- polypeptide <=> 2 polypeptide in the intracellular. MNXR19827_i (EC 3.4.11.-, 3.4.11.2, 3.4.21.-), encoded by MetaCyc_GH4O_689_MONOMER or MetaCyc_GH4O_1102_MONOMER or MetaCyc_GH4O_1908_MONOMER.
- H2O + polypeptide <=> a peptide + dipeptide in the intracellular. MNXR61757_i (EC 3.4.14.5), encoded by MetaCyc_GH4O_526_MONOMER or MetaCyc_GH4O_1790_MONOMER.
- H2O + tripeptide <=> an L-amino acid + dipeptide in the intracellular. MNXR61746_i (EC 3.4.11.4), encoded by MetaCyc_GH4O_1094_MONOMER.
- L-proline + an L-amino acid <=> a dipeptide with proline at carboxy terminal + H2O in the intracellular. MNXR36926_i (EC 3.4.13.9), encoded by MetaCyc_GH4O_1551_MONOMER.
- an L-amino acid + a peptide <=> a peptide in the intracellular. MNXR61740_i (EC 3.4.11.10, 3.4.11.24), encoded by MetaCyc_GH4O_1124_MONOMER or MetaCyc_GH4O_1370_MONOMER or MetaCyc_GH4O_1348_MONOMER.
- H2O + a peptide with a leader sequence <=> a leader sequence + a peptide in the intracellular. MNXR61786_i (EC 3.4.21.89), encoded by MetaCyc_GH4O_483_MONOMER or MetaCyc_GH4O_1767_MONOMER.
- protein polypeptide chain <=> a peptide in the intracellular. MNXR61742_i (EC 3.4.11.15, 3.4.11.20, 3.4.11.21, 3.4.11.3, 3.4.11.6, 3.4.18.1, 3.4.21.-, 3.4.21.1, 3.4.21.10, 3.4.21.100, 3.4.21.102, 3.4.21.103, 3.4.21.106, 3.4.21.107, 3.4.21.108, 3.4.21.109, 3.4.21.112, 3.4.21.117, 3.4.21.118, 3.4.21.12, 3.4.21.19, 3.4.21.2, 3.4.21.20, 3.4.21.25, 3.4.21.26, 3.4.21.3, 3.4.21.34, 3.4.21.35, 3.4.21.36, 3.4.21.37, 3.4.21.39, 3.4.21.4, 3.4.21.48, 3.4.21.49, 3.4.21.50, 3.4.21.53, 3.4.21.57, 3.4.21.59, 3.4.21.61, 3.4.21.62, 3.4.21.63, 3.4.21.64, 3.4.21.65, 3.4.21.66, 3.4.21.67, 3.4.21.70, 3.4.21.71, 3.4.21.76, 3.4.21.78, 3.4.21.79, 3.4.21.80, 3.4.21.81, 3.4.21.82, 3.4.21.90, 3.4.21.91, 3.4.21.92, 3.4.21.93, 3.4.21.94, 3.4.21.96, 3.4.21.97, 3.4.21.99, 3.4.22.1, 3.4.22.10, 3.4.22.15, 3.4.22.16, 3.4.22.2, 3.4.22.25, 3.4.22.27, 3.4.22.3, 3.4.22.30, 3.4.22.31, 3.4.22.32, 3.4.22.33, 3.4.22.34, 3.4.22.35, 3.4.22.37, 3.4.22.38, 3.4.22.39, 3.4.22.41, 3.4.22.42, 3.4.22.43, 3.4.22.44, 3.4.22.46, 3.4.22.47, 3.4.22.48, 3.4.22.50, 3.4.22.51, 3.4.22.52, 3.4.22.6, 3.4.22.67, 3.4.22.7, 3.4.22.8, 3.4.23.1, 3.4.23.12, 3.4.23.16, 3.4.23.18, 3.4.23.19, 3.4.23.2, 3.4.23.20, 3.4.23.21, 3.4.23.22, 3.4.23.23, 3.4.23.24, 3.4.23.25, 3.4.23.26, 3.4.23.28, 3.4.23.29, 3.4.23.3, 3.4.23.30, 3.4.23.31, 3.4.23.32, 3.4.23.34, 3.4.23.40, 3.4.23.41, 3.4.23.42, 3.4.23.44, 3.4.23.47, 3.4.23.49, 3.4.23.5, 3.4.24.1, 3.4.24.11, 3.4.24.12, 3.4.24.15, 3.4.24.17, 3.4.24.18, 3.4.24.20, 3.4.24.21, 3.4.24.22, 3.4.24.23, 3.4.24.24, 3.4.24.25, 3.4.24.26, 3.4.24.27, 3.4.24.28, 3.4.24.29, 3.4.24.30, 3.4.24.31, 3.4.24.33, 3.4.24.34, 3.4.24.35, 3.4.24.36, 3.4.24.37, 3.4.24.38, 3.4.24.39, 3.4.24.40, 3.4.24.41, 3.4.24.42, 3.4.24.43, 3.4.24.44, 3.4.24.45, 3.4.24.46, 3.4.24.47, 3.4.24.48, 3.4.24.49, 3.4.24.50, 3.4.24.51, 3.4.24.52, 3.4.24.53, 3.4.24.54, 3.4.24.6, 3.4.24.60, 3.4.24.61, 3.4.24.62, 3.4.24.63, 3.4.24.65, 3.4.24.66, 3.4.24.67, 3.4.24.69, 3.4.24.72, 3.4.24.73, 3.4.24.74, 3.4.24.78, 3.4.24.81, 3.4.24.83, 3.4.24.85, 3.4.25.1, 5.3.4.1), encoded by MetaCyc_GH4O_154_MONOMER or MetaCyc_GH4O_105_MONOMER or MetaCyc_GH4O_600_MONOMER or MetaCyc_GH4O_1430_MONOMER or MetaCyc_GH4O_542_MONOMER or MetaCyc_GH4O_1889_MONOMER or MetaCyc_GH4O_323_MONOMER or MetaCyc_GH4O_1165_MONOMER or MetaCyc_GH4O_2126_MONOMER or MetaCyc_GH4O_775_MONOMER.
- a mitochondrial preprotein including a mitochondrial targeting sequence <=> a processed mitochondrial protein + a peptide in the intracellular. MNXR61811_i (EC 3.4.24.64), encoded by MetaCyc_GH4O_2047_MONOMER or MetaCyc_GH4O_2048_MONOMER.
- 2 H(+) + an N-acylated amino acid + a peptide <=> an N-acylated peptide + H2O in the intracellular. MNXR61856_i (EC 3.4.19.1), encoded by MetaCyc_GH4O_973_MONOMER or MetaCyc_GH4O_1392_MONOMER.
- L-proline + a peptide <=> a L-prolyl peptide + H2O in the intracellular. MNXR61747_i (EC 3.4.11.5), encoded by MetaCyc_GH4O_2041_MONOMER.
- oligopeptide <=> a peptide in the intracellular. MNXR61783_i (EC 3.4.21.83, 3.4.24.16, 3.4.24.70), encoded by MetaCyc_GH4O_2039_MONOMER or MetaCyc_GH4O_991_MONOMER.
- a peptide <=> an insulin-like growth factor-binding protein 4 in the intracellular. MNXR62444_i (EC 3.4.24.79), encoded by MetaCyc_GH4O_899_MONOMER.
- a peptide <=> an insulin-like growth factor-binding protein 5 in the intracellular. MNXR62445_i (EC 3.4.24.79), encoded by MetaCyc_GH4O_899_MONOMER.
- H2O + peptidoglycan <=> N-acetylmuramate + a peptide in the intracellular. MNXR61806_i (EC 3.4.24.32, 3.5.1.28), encoded by MetaCyc_GH4O_2247_MONOMER or MetaCyc_GH4O_1357_MONOMER.
- a peptide <=> a cleaved lipoprotein signal peptide + H2O in the intracellular. MNXR63863_i (EC 3.4.21.-), encoded by MetaCyc_GH4O_483_MONOMER.
- a prolipoprotein + H2O <=> a cleaved lipoprotein signal peptide + lipoprotein in the intracellular. MNXR61799_i (EC 3.4.23.36), encoded by MetaCyc_GH4O_2015_MONOMER.
- H2O + a O-sialoglycoprotein <=> a peptide in the intracellular. MNXR61809_i (EC 3.4.24.57), encoded by MetaCyc_GH4O_20_MONOMER or MetaCyc_GH4O_1346_MONOMER.
- a peptide <=> a collagen in the intracellular. MNXR61805_i (EC 3.4.24.3, 3.4.24.7), encoded by MetaCyc_GH4O_45_MONOMER.
- H2O + a peptide <=> a basic amino acid + a peptide in the intracellular. MNXR61764_i (EC 3.4.17.10, 3.4.17.2, 3.4.17.20, 3.4.17.22), encoded by MetaCyc_GH4O_1131_MONOMER or MetaCyc_GH4O_2218_MONOMER.
- a peptide <=> 2 a peptide in the intracellular. MNXR61795_i (EC 3.4.22.52, 3.4.22.53), encoded by MetaCyc_GH4O_1889_MONOMER.
- H2O + a peptide <=> an L-amino acid + a peptide in the intracellular. MNXR61739_i (EC 3.4.11.1, 3.4.11.14, 3.4.11.16, 3.4.11.9, 3.4.16.5, 3.4.17.1, 3.4.17.18, 3.4.17.19), encoded by MetaCyc_GH4O_1871_MONOMER or MetaCyc_GH4O_208_MONOMER.
- L-ornithinium(1+) + a 2-oxocarboxylate <=> L-glutamic 5-semialdehyde zwitterion + an L-amino acid in the intracellular. L-Ornithine:2-oxo-acid aminotransferase (EC 2.6.1.13), encoded by MetaCyc_GH4O_1996_MONOMER.
- L-histidine zwitterion + an L-amino acid <=> a dipetide with histidine at the C terminal position + H2O in the intracellular. MNXR36923_i (EC 3.4.13.20), encoded by MetaCyc_GH4O_2345_MONOMER.
- an L-amino acid + L-aspartate(1-) <=> a dipetide with aspartate at N-terminal + H2O in the intracellular. MNXR36924_i (EC 3.4.13.21), encoded by MetaCyc_GH4O_1103_MONOMER.
- H2O + a protein with N-terminal methionine <=> L-methionine zwitterion + a peptide in the intracellular. MNXR61744_i (EC 3.4.11.18), encoded by MetaCyc_GH4O_1809_MONOMER.
- 2 H(+) + an epoxyqueuosine34 in tRNA + adenine + L-methionine zwitterion <=> a 7-aminomethyl-7-deazaguanosine34 in tRNA + S-adenosyl-L-methionine in the intracellular. MNXR24120_i (EC 2.4.99.17), encoded by MetaCyc_GH4O_133_MONOMER.
- 7-ammoniomethyl-7-deazaguanine + a guanine34 in tRNA <=> a 7-aminomethyl-7-deazaguanosine34 in tRNA + guanine in the intracellular. MNXR63854_i (EC 2.4.2.29), encoded by MetaCyc_GH4O_1223_MONOMER.
- H(+) + queuine + a guanine34 in tRNA <=> guanine + queuosine at position 34 of a tRNA in the intracellular. MNXR62085_i (EC 2.4.2.29), encoded by MetaCyc_GH4O_1223_MONOMER.
- an epoxyqueuosine34 in tRNA <=> queuosine at position 34 of a tRNA in the intracellular. MNXR49556_i, no gene assigned.
- H(+) + a 23S rRNA N3-methylpseudouridine1915 + S-adenosyl-L-homocysteine <=> a 23S rRNA pseudouridine1915 + S-adenosyl-L-methionine in the intracellular. MNXR62410_i (EC 2.1.1.177), encoded by MetaCyc_GH4O_543_MONOMER.
- S-adenosyl-L-homocysteine + malonyl-CoA methyl ester <=> S-adenosyl-L-methionine + malonyl-CoA in the intracellular. MNXR62389_i (EC 2.1.1.197), no gene assigned.
- H(+) + a hexanoyl-[acp] + malonyl-CoA <=> CoA + CO(2) + a 3-oxo-octanoyl-[acp] in the intracellular. MNXR63793_i (EC 2.3.1.41), encoded by MetaCyc_GH4O_157_MONOMER or MetaCyc_GH4O_220_MONOMER.
- H(+) + 4-methyl-2-oxopentanoate + an [apo BCAA dehydrogenase E2 protein] N6-lipoyl-L-lysine <=> a [apo BCAA dehydrogenase E2 protein] N6-S-[3-methylbutanoyl]dihydrolipoyl-L-lysine + CO(2) in the intracellular. MNXR61998_i (EC 1.2.4.4), no gene assigned.
- a [apo BCAA dehydrogenase E2 protein] N6-S-[3-methylbutanoyl]dihydrolipoyl-L-lysine + CoA <=> an [apo BCAA dehydrogenase E2 protein] N6-dihydrolipoyl-L-lysine + isovaleryl-CoA in the intracellular. MNXR61993_i (EC 2.3.1.168), no gene assigned.
- H(+) + NADH(2-) + an [apo BCAA dehydrogenase E2 protein] N6-lipoyl-L-lysine <=> an [apo BCAA dehydrogenase E2 protein] N6-dihydrolipoyl-L-lysine + NAD(+) in the intracellular. MNXR22918_i (EC 1.8.1.4), no gene assigned.
- H(+) + NADH(2-) + a trans dodec-2-enoyl-[acp] <=> a dodecanoyl-[acp] + NAD(+) in the intracellular. MNXR23952_i (EC 1.3.1.9), no gene assigned.
- H(+) + a dodecanoyl-[acp] + malonyl-CoA <=> CoA + CO(2) + a 3-oxo-myristoyl-[acp] in the intracellular. MNXR63796_i (EC 2.3.1.41), encoded by MetaCyc_GH4O_157_MONOMER or MetaCyc_GH4O_220_MONOMER.
- CoA + 4-methyl-2-oxopentanoate + NAD(+) <=> NADH(2-) + CO(2) + isovaleryl-CoA in the intracellular. MNXR61624_i (EC 1.2.1.-), encoded by MetaCyc_GH4O_874_MONOMER.
- H(+) + a butyryl-[acp] + malonyl-CoA <=> CoA + CO(2) + a 3-oxo-hexanoyl-[acp] in the intracellular. MNXR63792_i (EC 2.3.1.41), encoded by MetaCyc_GH4O_157_MONOMER or MetaCyc_GH4O_220_MONOMER.
- CO(2) + a 3-oxo-hexanoyl-[acp] + holo-[acyl-carrier protein] <=> a butyryl-[acp] + a malonyl-[acp] in the intracellular. MNXR37880_i (EC 2.3.1.41), no gene assigned.
- H(+) + NADH(2-) + a crotonyl-[acp] <=> a butyryl-[acp] + NAD(+) in the intracellular. MNXR23948_i (EC 1.3.1.9), no gene assigned.
- 2 H(+) + NADH(2-) + urate <=> 9H-xanthine + H2O + NAD(+) in the intracellular. MNXR26379_i (EC 1.17.1.4), no gene assigned.
- H(+) + NADH(2-) + a trans hex-2-enoyl-[acp] <=> a hexanoyl-[acp] + NAD(+) in the intracellular. MNXR23949_i (EC 1.3.1.9), no gene assigned.
- H(+) + NADH(2-) + a trans-octadec-2-enoyl-[acp] <=> a stearoyl-[acp] + NAD(+) in the intracellular. MNXR23934_i (EC 1.3.1.9), no gene assigned.
- H(+) + NADH(2-) + lipoamide <=> (R)-dihydrolipoamide + NAD(+) in the intracellular. Dihydrolipoamide:NAD+ oxidoreductase (EC 1.8.1.4), encoded by MetaCyc_GH4O_530_MONOMER or MetaCyc_GH4O_874_MONOMER.
- (R)-dihydrolipoamide + acetyl-CoA(4-) <=> CoA + S-acetyldihydrolipoamide in the intracellular. MNXR55828_i (EC 2.3.1.12), encoded by MetaCyc_GH4O_76_MONOMER or MetaCyc_GH4O_725_MONOMER or MetaCyc_GH4O_946_MONOMER.
- H(+) + NADH(2-) + a [lipoyl-carrier protein] N6-lipoyl-L-lysine <=> a [lipoyl-carrier protein] N6-dihydrolipoyl-L-lysine + NAD(+) in the intracellular. MNXR61473_i (EC 1.8.1.4), encoded by MetaCyc_GH4O_530_MONOMER or MetaCyc_GH4O_874_MONOMER.
- H(+) + NADH(2-) + a [2-oxoglutarate dehydrogenase E2 protein] N6-lipoyl-L-lysine <=> a [2-oxoglutarate dehydrogenase E2 protein] N6-dihydrolipoyl-L-lysine + NAD(+) in the intracellular. MNXR22917_i (EC 1.8.1.4), no gene assigned.
- H(+) + NADH(2-) + 3-[(3aS,4S,5R,7aS)-5-hydroxy-7a-methyl-1-oxo-octahydro-1H-inden-4-yl]-3-oxopropanoyl-CoA <=> NAD(+) + 3-[(3aS,4S,5R,7aS)-5-hydroxy-7a-methyl-1-oxo-octahydro-1H-inden-4-yl]-3-hydroxypropanoyl-CoA in the intracellular. MNXR22345_i (EC 1.1.1.35), no gene assigned.
- H2O + (2E)-3-[(3aS,4S,5R,7aS)-5-hydroxy-7a-methyl-1-oxo-octahydro-1H-inden-4-yl]prop-2-enoyl-CoA <=> 3-[(3aS,4S,5R,7aS)-5-hydroxy-7a-methyl-1-oxo-octahydro-1H-inden-4-yl]-3-hydroxypropanoyl-CoA in the intracellular. MNXR22344_i (EC 4.2.1.-), no gene assigned.
- a cis-delta19-C38:1-[acp] + a malonyl-[acp] <=> a cis-delta21-3-oxo-C40:1-[acp] + CO(2) + holo-[acyl-carrier protein] in the intracellular. MNXR64018_i (EC 2.3.1.41), no gene assigned.
- a cis-delta7-C26:1-[acp] + a malonyl-[acp] <=> a cis-delta9-3-oxo-C28:1-[acp] + CO(2) + holo-[acyl-carrier protein] in the intracellular. MNXR64033_i (EC 2.3.1.41), no gene assigned.
- H(+) + formate <=> CO(2) + H2 in the intracellular. R09094, no gene assigned.
- 2 H(+) + 2-Methyl-4-amino-5-hydroxymethylpyrimidine diphosphate + 2-(2-carboxy-4-methylthiazol-5-yl)ethyl phosphate <=> diphosphate(3-) + CO(2) + thiamine(1+) monophosphate(2-) in the intracellular. MNXR62640_i (EC 2.5.1.3), no gene assigned.
- a biotinylated [BCCP monomer] + diphosphate(3-) + AMP <=> a [biotin-carboxyl-carrier protein monomer] + ATP + biotin in the intracellular. MNXR20176_i (EC 6.3.4.15), encoded by MetaCyc_GH4O_744_MONOMER.
- diphosphate(3-) + (Z)-15-tetracosenoyl-CoA + AMP <=> CoA + ATP + nervonate in the intracellular. MNXR55353_i (EC 6.2.1.3), encoded by MetaCyc_GH4O_1629_MONOMER or MetaCyc_GH4O_2099_MONOMER.
- diphosphate(3-) + AMP + octanoyl-CoA(4-) <=> CoA + ATP + octanoate in the intracellular. MNXR2041_i (EC 6.2.1.2, 6.2.1.3), no gene assigned.
- H2O + VAI-2 <=> homoserinium lactone + octanoate in the intracellular. MNXR20813_i (EC 3.5.1.97), no gene assigned.
- H2O + N-butyryl-L-homoserine lactone <=> homoserinium lactone + butyrate in the intracellular. MNXR62136_i (EC 3.5.1.97), encoded by MetaCyc_GH4O_602_MONOMER.
- H2O + an acyl-homoserine lactone <=> homoserinium lactone + fatty acid anion in the intracellular. MNXR54793_i (EC 3.5.1.97), encoded by MetaCyc_GH4O_602_MONOMER.
- H2O + AAI <=> 3-oxooctanoate + homoserinium lactone in the intracellular. MNXR62138_i (EC 3.5.1.97), encoded by MetaCyc_GH4O_602_MONOMER.
- H2O + N-(3-oxododecanoyl)homoserine lactone <=> homoserinium lactone + 3-oxododecanoate in the intracellular. MNXR20810_i (EC 3.5.1.97), encoded by MetaCyc_GH4O_602_MONOMER.
- H2O + HAI-1 <=> homoserinium lactone + (R)-3-hydroxybutanoate in the intracellular. MNXR20809_i (EC 3.5.1.97), no gene assigned.
- H2O + N-(3-oxohexanoyl)homoserine lactone <=> 3-oxohexanoate + homoserinium lactone in the intracellular. MNXR62137_i (EC 3.5.1.97), encoded by MetaCyc_GH4O_602_MONOMER.
- H(+) + fatty acid anion + a primary alcohol <=> carboxylic ester + H2O in the intracellular. Carboxylic-ester hydrolase (EC 3.1.1.1), encoded by MetaCyc_GH4O_1065_MONOMER or MetaCyc_GH4O_1877_MONOMER.
- acetoacetate + butanoyl-CoA <=> butyrate + acetoacetyl-CoA in the intracellular. MNXR61623_i (EC 2.8.3.9), no gene assigned.
- CoA + acetoacetyl-CoA <=> 2 acetyl-CoA(4-) in the intracellular. MNXR61851_i (EC 2.3.1.9), no gene assigned.
- H2O + acetyl-CoA(4-) + acetoacetyl-CoA <=> H(+) + CoA + (3S)-3-hydroxy-3-methylglutaryl-CoA(5-) in the intracellular. MNXR61984_i (EC 2.3.3.10), no gene assigned.
- H2O + 3-[(3aS,4S,5R,7aS)-5-hydroxy-7a-methyl-1-oxo-octahydro-1H-inden-4-yl]-3-oxopropanoyl-CoA <=> H(+) + 3-[(3aS,4S,5R,7aS)-5-hydroxy-7a-methyl-1-oxo-octahydro-1H-indene-4-carboxylate + acetyl-CoA(4-) in the intracellular. MNXR22346_i (EC 3.1.2.-), no gene assigned.
- diphosphate(3-) + AMP + a (R)-2-hydroxy straight chain 2,3,4-saturated fatty acyl CoA <=> CoA + ATP + a (R)-2-hydroxy straight chain 2,3,4-saturated fatty acid in the intracellular. MNXR64146_i (EC 6.2.1.-), no gene assigned.
- diphosphate(3-) + AMP + a straight chain 2,3,4-saturated fatty acyl CoA <=> CoA + ATP + a straight chain 2,3,4-saturated fatty acid in the intracellular. MNXR64149_i (EC 6.2.1.-), no gene assigned.
- phytenate: C20H37O2 + ATP + CoA <=> phytenoyl-CoA: C41H68N7O17P3S + AMP + diphosphate(3-) in the intracellular. RXN66-480, encoded by MetaCyc_GH4O_1629_MONOMER or MetaCyc_GH4O_2099_MONOMER.
- pristanate + CoA + ATP <=> pristanoyl-CoA + diphosphate(3-) + AMP in the intracellular. RXN66-484, no gene assigned.
- diphosphate(3-) + AMP + 3-[(3aS,4S,7aS)-7a-methyl-1,5-dioxo-octahydro-1H-inden-4-yl]propanoyl-CoA <=> CoA + ATP + 9,17-dioxo-1,2,3,4,10,19-hexanorandrostan-5-oate in the intracellular. MNXR22341_i (EC 6.2.1.3), encoded by MetaCyc_GH4O_1629_MONOMER or MetaCyc_GH4O_2099_MONOMER.
- 2 H(+) + 3-oxocholest-4-en-26-oate + CoA + ATP <=> diphosphate(3-) + AMP + 3-oxocholest-4-en-26-oyl-CoA in the intracellular. MNXR62670_i (EC 6.2.1.3), encoded by MetaCyc_GH4O_1629_MONOMER or MetaCyc_GH4O_2099_MONOMER.
- diphosphate(3-) + RNA <=> RNA + ribonucleoside triphosphate in the intracellular. MNXR14612_i (EC 2.7.7.48, 2.7.7.6), encoded by MetaCyc_GH4O_476_MONOMER or MetaCyc_GH4O_1729_MONOMER or MetaCyc_GH4O_1731_MONOMER.
- RNA + H2O <=> a 3' phosphooligonucleotide + nucleoside 3'-phosphate in the intracellular. MNXR61660_i (EC 3.1.27.1, 3.1.27.5), encoded by MetaCyc_GH4O_1526_MONOMER.
- H2O + polynucleotide <=> a 3' phosphooligonucleotide + nucleoside 3'-phosphate in the intracellular. MNXR61669_i (EC 3.1.31.1), encoded by MetaCyc_GH4O_293_MONOMER.
- H2O + a nucleoside 2',3'-cyclic phosphate <=> H(+) + nucleoside 3'-phosphate in the intracellular. Nucleoside-2',3'-cyclic-phosphate 3'-nucleotidohydrolase (EC 3.1.4.16), encoded by MetaCyc_GH4O_1487_MONOMER.
- RNA + ribonucleoside diphosphate <=> RNA + phosphate in the intracellular. MNXR17217_i (EC 2.7.7.56, 2.7.7.8), encoded by MetaCyc_GH4O_649_MONOMER or MetaCyc_GH4O_2105_MONOMER.
- thioredoxin + ribonucleoside triphosphate <=> thioredoxin disulfide + H2O + 2'-deoxyribonucleoside triphosphate in the intracellular. 2'-Deoxyribonucleoside triphosphate:oxydized-thioredoxin 2'-oxidoreductase (EC 1.17.4.2), encoded by MetaCyc_GH4O_1725_MONOMER.
- 2'-deoxyribonucleoside triphosphate + DNA <=> diphosphate(3-) + DNA in the intracellular. Deoxynucleoside triphosphate:DNA deoxynucleotidyltransferase (EC 2.7.7.31, 2.7.7.49, 2.7.7.7), encoded by MetaCyc_GH4O_16_MONOMER or MetaCyc_GH4O_249_MONOMER or MetaCyc_GH4O_296_MONOMER or MetaCyc_GH4O_787_MONOMER or MetaCyc_GH4O_1072_MONOMER or MetaCyc_GH4O_1108_MONOMER or MetaCyc_GH4O_1654_MONOMER or MetaCyc_GH4O_1773_MONOMER or MetaCyc_GH4O_2128_MONOMER.
- H2O + DNA <=> a 5'-phospho terminated DNA + a 3'-hydroxy terminated DNA in the intracellular. MNXR61647_i (EC 3.1.21.7), encoded by MetaCyc_GH4O_1560_MONOMER.
- ATP + DNA <=> ADP + a double stranded DNA with 5'-terminal phosphate + phosphate in the intracellular. MNXR36856_i (EC 3.1.21.3), encoded by MetaCyc_GH4O_1688_MONOMER.
- H2O + a RNA-DNA hybrid <=> DNA + a nucleoside monophosphate in the intracellular. MNXR61655_i (EC 3.1.26.4), encoded by MetaCyc_GH4O_411_MONOMER or MetaCyc_GH4O_905_MONOMER or MetaCyc_GH4O_1213_MONOMER.
- H2O + a nucleoside monophosphate <=> ribonucleoside + phosphate in the intracellular. 5'-ribonucleotide phosphohydrolase (EC 3.1.3.31, 3.1.3.5), encoded by MetaCyc_GH4O_1112_MONOMER or MetaCyc_GH4O_1215_MONOMER or MetaCyc_GH4O_1449_MONOMER.
- a nucleoside monophosphate <=> RNase II degradation substrate mRNA in the intracellular. MNXR36848_i (EC 3.1.13.1), encoded by MetaCyc_GH4O_1526_MONOMER or MetaCyc_GH4O_9_MONOMER.
- a tRNA precursor with a 5' extension and a long 3' trailer <=> a tRNA precursor with a 5' extension and a short 3' extension + a nucleoside monophosphate in the intracellular. MNXR37998_i (EC 3.1.13.1), encoded by MetaCyc_GH4O_1526_MONOMER or MetaCyc_GH4O_9_MONOMER.
- ribonucleoside diphosphate + a tRNA precursor with a 5' extension <=> a tRNA precursor with a 5' extension and a short 3' extension + phosphate in the intracellular. MNXR37999_i (EC 2.7.7.56), no gene assigned.
- a tRNA precursor with a 5' extension and a short 3' extension <=> a tRNA precursor with a 5' extension + a nucleoside monophosphate in the intracellular. MNXR38001_i (EC 3.1.13.5), no gene assigned.
- a tRNA precursor with a 5' extension and a long 3' trailer <=> a tRNA precursor with a 5' extension + a nucleoside monophosphate in the intracellular. MNXR37944_i (EC 3.1.13.1), encoded by MetaCyc_GH4O_9_MONOMER.
- a tRNA precursor with a 5' extension <=> a single-stranded RNA + an uncharged tRNA in the intracellular. MNXR24308_i (EC 3.1.26.5), encoded by MetaCyc_GH4O_1526_MONOMER or MetaCyc_GH4O_1907_MONOMER.
- a tRNA precursor with a 5' extension and a short 3' extension <=> a single-stranded RNA + a tRNA precursor with a short 3' extension in the intracellular. MNXR19665_i (EC 3.1.26.5), encoded by MetaCyc_GH4O_1526_MONOMER or MetaCyc_GH4O_1907_MONOMER.
- RNase III mRNA processing substrate <=> RNase III processing product mRNA + 2 a single-stranded RNA in the intracellular. MNXR19663_i (EC 3.1.26.3), encoded by MetaCyc_GH4O_1526_MONOMER or MetaCyc_GH4O_281_MONOMER.
- RNase G degradation substrate mRNA <=> 2 a single-stranded RNA in the intracellular. MNXR24323_i (EC 3.1.26.12), encoded by MetaCyc_GH4O_1526_MONOMER or MetaCyc_GH4O_271_MONOMER.
- 5S rRNA + 2 a single-stranded RNA <=> 9S rRNA in the intracellular. MNXR24322_i (EC 3.1.26.12), encoded by MetaCyc_GH4O_1526_MONOMER or MetaCyc_GH4O_271_MONOMER.
- RNase E degradation substrate mRNA <=> a single-stranded RNA in the intracellular. MNXR19661_i (EC 3.1.26.12), encoded by MetaCyc_GH4O_1526_MONOMER or MetaCyc_GH4O_271_MONOMER.
- RNase E mRNA processing substrate <=> RNase E processing product mRNA + a single-stranded RNA in the intracellular. MNXR24321_i (EC 3.1.26.12), encoded by MetaCyc_GH4O_1526_MONOMER or MetaCyc_GH4O_271_MONOMER.
- a tRNA precursor with a short 3' extension <=> an uncharged tRNA + a nucleoside monophosphate in the intracellular. MNXR38002_i (EC 3.1.13.5), no gene assigned.
- ribonucleoside diphosphate + an uncharged tRNA <=> a tRNA precursor with a short 3' extension + phosphate in the intracellular. MNXR38000_i (EC 2.7.7.56), no gene assigned.
- a nucleoside monophosphate <=> mutated tRNA in the intracellular. MNXR38004_i (EC 3.1.13.1), encoded by MetaCyc_GH4O_9_MONOMER.
- DNA <=> DNA + a nucleoside monophosphate in the intracellular. MNXR36846_i (EC 3.1.11.2), encoded by MetaCyc_GH4O_1792_MONOMER.
- a polycistronic tRNA precursor <=> a tRNA precursor with a 5' extension and a short 3' extension + a polycistronic tRNA precursor in the intracellular. MNXR24313_i (EC 3.1.26.12), encoded by MetaCyc_GH4O_1526_MONOMER or MetaCyc_GH4O_271_MONOMER.
- a polycistronic tRNA precursor <=> a polycistronic tRNA precursor + a tRNA precursor with a 5' extension and a long 3' trailer in the intracellular. MNXR24306_i (EC 3.1.26.12), encoded by MetaCyc_GH4O_1526_MONOMER or MetaCyc_GH4O_271_MONOMER.
- ATP + a tRNA precursor + 2 CTP(3-) <=> 3 diphosphate(3-) + a tRNA containing a 3' CCA end in the intracellular. MNXR24844_i (EC 2.7.7.72), encoded by MetaCyc_GH4O_2035_MONOMER.
- H(+) + diphosphate(3-) + GTP <=> H(+) + guanosine 3'-diphosphate 5'-triphosphate + H2O in the intracellular. MNXR63945_i (EC 3.1.7.2), encoded by MetaCyc_GH4O_1214_MONOMER.
- H(+) + 2 phosphate <=> diphosphate(3-) + H2O in the intracellular. diphosphate phosphohydrolase (EC 3.6.1.1), encoded by MetaCyc_GH4O_72_MONOMER or MetaCyc_GH4O_1569_MONOMER.
- Dimethylallyl diphosphate + polynucleotide <=> diphosphate(3-) + a tRNA containing N6-dimethylallyladenosine in the intracellular. MNXR63935_i (EC 2.5.1.75), encoded by MetaCyc_GH4O_1063_MONOMER.
- diphosphate(3-) + AMP + α-linolenoyl-CoA <=> CoA + ATP + alpha-linolenate in the intracellular. MNXR55347_i (EC 6.2.1.3), encoded by MetaCyc_GH4O_1629_MONOMER or MetaCyc_GH4O_2099_MONOMER.
- diphosphate(3-) + AMP + a 2,3,4-saturated fatty acyl CoA <=> CoA + ATP + a 2,3,4-saturated fatty acid in the intracellular. MNXR61858_i (EC 6.2.1.3), encoded by MetaCyc_GH4O_1629_MONOMER or MetaCyc_GH4O_2099_MONOMER.
- diphosphate(3-) + AMP + eicosapentaenoyl-CoA <=> CoA + all-cis-5,8,11,14,17-icosapentaenoate + ATP in the intracellular. MNXR62726_i (EC 6.2.1.3), encoded by MetaCyc_GH4O_1629_MONOMER or MetaCyc_GH4O_2099_MONOMER.
- caprate + CoA + ATP <=> diphosphate(3-) + AMP + decanoyl-CoA in the intracellular. MNXR1994_i (EC 6.2.1.3), no gene assigned.